Sulfur cycle - Akkermansia massiliensis
KEGG pathway amak01320
Organism: Akkermansia massiliensis (Prokaryotes > Bacteria > Verrucomicrobiota > Akkermansia)
Genes are placed on KEGG's reference pathway by orthology. The organism may not use every step.
Class: Pathway map

Sulfur is one of the six most common chemical elements CHNOPS that constitute living organisms. This map shows a biogeochemical cycle of sulfur compounds and how different microorganisms are responsible for chemical transformations under different environments including atmospheric, hydrospheric and lithospheric environments. Details of chemical reactions and responsible enzymes are shown in map00920 for Sulfur metabolism. Here chemical transformations are represented by KEGG modules, including sulfur reduction from elemental sulfur to hydrogen sulfide by sulfur-reducing bacteria and archaea, sulfide oxidation from hydrogen sulfide to elemental sulfur by sulfur-oxidizing phototrophs, sulfur oxidataion from thiosulfate to sulfate by sulfur-oxidizing chemotrophs, dissimilatory sulfate reduction by sulfate-reducing bacteria and archaea, and assimilatory sulfate reduction by both prokaryotes and eukaryotes excluding animals.

## Reactions
  Sulfite => Hydrogen sulfide. Hydrogen sulfide + 3 NADP+ + 3 H2O <=> Sulfite + 3 NADPH + 3 H+ (R00858, EC 1.8.1.2). Catalysed by sulfite reductase (NADPH) flavoprotein alpha-component: J5W79_07020; sulfite reductase (NADPH) hemoprotein beta-component: J5W79_04845.
  Hydrogen sulfide => L-Cysteine. O-Acetyl-L-serine + Hydrogen sulfide <=> L-Cysteine + Acetate (R00897, EC 2.5.1.47). Catalysed by cysteine synthase: cysK (J5W79_10845).

## Other genes on the map
  J5W79_09520: DoxX family membrane protein [K05908; EC 1.8.5.2]

## Modules complete in this genome
  Cysteine biosynthesis, serine => cysteine (M00021)
